A KEGG organism pathway
Organism: Helicobacter pylori Rif1 (Prokaryotes > Bacteria > Campylobacterota > Helicobacter)
Genes are placed on KEGG's reference pathway by orthology. The organism may not use every step.

## Reaction sequence 1
1. D-Fructose 6-phosphate => D-Glucosamine 6-phosphate. L-Glutamine + D-Fructose 6-phosphate <=> L-Glutamate + D-Glucosamine 6-phosphate (R00768, EC 2.6.1.16). Catalysed by glutamine---fructose-6-phosphate transaminase (isomerizing): C695_07955.
2. D-Glucosamine 6-phosphate <=> alpha-D-Glucosamine 1-phosphate. alpha-D-Glucosamine 1-phosphate <=> D-Glucosamine 6-phosphate (R02060, EC 5.4.2.10). Catalysed by phosphoglucosamine mutase: glmM (C695_00365).
3. alpha-D-Glucosamine 1-phosphate => N-Acetyl-alpha-D-glucosamine 1-phosphate. Acetyl-CoA + alpha-D-Glucosamine 1-phosphate <=> CoA + N-Acetyl-alpha-D-glucosamine 1-phosphate (R05332, EC 2.3.1.157). Catalysed by bifunctional UDP-N-acetylglucosamine pyrophosphorylase / glucosamine-1-phosphate N-acetyltransferase: glmU (C695_03525).
4. N-Acetyl-alpha-D-glucosamine 1-phosphate => UDP-N-acetyl-alpha-D-glucosamine. UTP + N-Acetyl-alpha-D-glucosamine 1-phosphate <=> Diphosphate + UDP-N-acetyl-alpha-D-glucosamine (R00416, EC 2.7.7.23). Catalysed by bifunctional UDP-N-acetylglucosamine pyrophosphorylase / glucosamine-1-phosphate N-acetyltransferase: glmU.
5. UDP-N-acetyl-alpha-D-glucosamine => UDP-N-acetyl-3-(1-carboxyvinyl)-D-glucosamine. Phosphoenolpyruvate + UDP-N-acetyl-alpha-D-glucosamine <=> UDP-N-acetyl-3-(1-carboxyvinyl)-D-glucosamine + Orthophosphate (R00660, EC 2.5.1.7). Catalysed by UDP-N-acetylglucosamine 1-carboxyvinyltransferase: C695_03355.
6. UDP-N-acetyl-3-(1-carboxyvinyl)-D-glucosamine => UDP-N-acetylmuramate. UDP-N-acetylmuramate + NAD+ <=> UDP-N-acetyl-3-(1-carboxyvinyl)-D-glucosamine + NADH + H+ (R03191, EC 1.3.1.98). Catalysed by UDP-N-acetylmuramate dehydrogenase: murB (C695_07345). Alternatively: UDP-N-acetylmuramate + NADP+ <=> UDP-N-acetyl-3-(1-carboxyvinyl)-D-glucosamine + NADPH + H+ (R03192, EC 1.3.1.98). Catalysed by UDP-N-acetylmuramate dehydrogenase: murB.

## Reaction sequence 2
1. alpha-D-Glucose => alpha-D-Glucose 6-phosphate. ATP + alpha-D-Glucose <=> ADP + alpha-D-Glucose 6-phosphate (R01786, EC 2.7.1.2). Catalysed by glucokinase: glk (C695_05695).
2. alpha-D-Glucose 6-phosphate <=> D-Glucose 1-phosphate. D-Glucose 1-phosphate <=> alpha-D-Glucose 6-phosphate (R00959, EC 5.4.2.2). Catalysed by phosphomannomutase / phosphoglucomutase: C695_06600.
3. D-Glucose 1-phosphate <=> UDP-glucose. UTP + D-Glucose 1-phosphate <=> Diphosphate + UDP-glucose (R00289, EC 2.7.7.9). Catalysed by UTP--glucose-1-phosphate uridylyltransferase: C695_03345.

## Reaction sequence 3 (genes listed for only part of it)
1. D-Mannose => D-Mannose 6-phosphate. Reaction R01326. No gene is listed for this step.
2. D-Mannose 6-phosphate <=> D-Mannose 1-phosphate (R01818, EC 5.4.2.8). Catalysed by phosphomannomutase / phosphoglucomutase: C695_06600.
3. D-Mannose 1-phosphate <=> GDP-mannose. GTP + D-Mannose 1-phosphate <=> Diphosphate + GDP-mannose (R00885, EC 2.7.7.13). Catalysed by mannose-1-phosphate guanylyltransferase: C695_00195.

## Further reactions
* UDP-glucose <=> UDP-alpha-D-galactose (R00291, EC 5.1.3.2). Catalysed by UDP-glucose 4-epimerase: C695_01825.
* alpha-D-Glucose 6-phosphate <=> beta-D-Fructose 6-phosphate (R02740, EC 5.3.1.9). Catalysed by glucose-6-phosphate isomerase: pgi (C695_06025).
* alpha-D-Glucose 6-phosphate <=> D-Fructose 6-phosphate (R13199, EC 5.3.1.9). Catalysed by glucose-6-phosphate isomerase: pgi.
* GDP-L-fucose <=> GDP-4-dehydro-6-deoxy-D-mannose. GDP-L-fucose + NADP+ <=> GDP-4-dehydro-6-deoxy-D-mannose + NADPH + H+ (R05692, EC 1.1.1.271). Catalysed by GDP-L-fucose synthase: C695_00205.

## Other genes on the map
* C695_03505: putative lipopolysaccharide biosynthesis protein [K13016; EC 1.1.1.335]
* C695_04315: flaA1 protein [K15894; EC 4.2.1.115]
* C695_01855: spore coat polysaccharide biosynthesis protein C [K15895; EC 2.6.1.92]
* C695_01655: flagellar protein FlaG [K15896; EC 2.3.1.202]
* C695_01650: CMP-N-acetylneuraminic acid synthetase [K15897; EC 3.6.1.57]
* C695_00885: sialic acid synthase [K15898; EC 2.5.1.97]
* C695_00200: GDP-D-mannose dehydratase [K01711; EC 4.2.1.47]

Name of this pathway: Amino sugar and nucleotide sugar metabolism - Helicobacter pylori Rif1
KEGG pathway her00520
Class: Metabolism > Glycan biosynthesis and metabolism

## Modules complete in this genome
* UDP-Glc biosynthesis, Glc => UDP-Glc (M00549)
* UDP-GlcNAc biosynthesis, prokaryotes, Fru-6P => UDP-GlcNAc (M00909)
* UDP-MurNAc biosynthesis, Fru-6P => UDP-MurNAc (M00995)
